Path2Models BMID000000140444: alpha-Linolenic acid metabolism
Organism: Haloterrigena turkmenica (strain ATCC 51198 / DSM 5511 / NCIMB 13204 / VKM B-1734)
9 reactions and 23 genes.
The model assigns no subsystems; reactions are grouped by the KEGG pathway of their KEGG reaction, so a group may be only a fragment of its pathway. Arrows are two-way because the pipeline did not curate directions.

- CoA + OPC4-3-ketoacyl-CoA <-> acetyl-CoA(4-) + jasmonoyl-CoA in the intracellular. R07899 (EC 2.3.1.16), encoded by HTUR_RS01910 or MetaCyc_GH7B_393_MONOMER or MetaCyc_GH7B_1459_MONOMER or MetaCyc_GH7B_2390_MONOMER. KEGG R07899.
- CoA + OPC6-3-ketoacyl-CoA <-> acetyl-CoA(4-) + OPC4-CoA in the intracellular. R07895 (EC 2.3.1.16), encoded by HTUR_RS01910 or MetaCyc_GH7B_393_MONOMER or MetaCyc_GH7B_1459_MONOMER or MetaCyc_GH7B_2390_MONOMER. KEGG R07895.
- CoA + OPC8-3-ketoacyl-CoA <-> acetyl-CoA(4-) + OPC6-CoA in the intracellular. R07891 (EC 2.3.1.16), encoded by HTUR_RS01910 or MetaCyc_GH7B_393_MONOMER or MetaCyc_GH7B_1459_MONOMER or MetaCyc_GH7B_2390_MONOMER. KEGG R07891.
- H2O + OPC8-trans-2-enoyl-CoA <-> OPC8-3-hydroxyacyl-CoA in the intracellular. R07889 (EC 4.2.1.17, 4.2.1.74), encoded by MetaCyc_GH7B_5168_MONOMER or MetaCyc_GH7B_3852_MONOMER or MetaCyc_GH7B_3868_MONOMER or MetaCyc_GH7B_4228_MONOMER or MetaCyc_GH7B_4234_MONOMER or MetaCyc_GH7B_4251_MONOMER or MetaCyc_GH7B_4252_MONOMER or MetaCyc_GH7B_4255_MONOMER or MetaCyc_GH7B_486_MONOMER or MetaCyc_GH7B_1334_MONOMER or MetaCyc_GH7B_1640_MONOMER or MetaCyc_GH7B_1688_MONOMER or MetaCyc_GH7B_2389_MONOMER. KEGG R07889.
- H(+) + NADH(2-) + OPC8-3-ketoacyl-CoA <-> OPC8-3-hydroxyacyl-CoA + NAD(+) in the intracellular. R07890 (EC 1.1.1.211, 1.1.1.35), encoded by MetaCyc_GH7B_3862_MONOMER or MetaCyc_GH7B_939_MONOMER or MetaCyc_GH7B_2388_MONOMER or MetaCyc_GH7B_2957_MONOMER or MetaCyc_GH7B_4256_MONOMER or MetaCyc_GH7B_522_MONOMER. KEGG R07890.
- H(+) + NADH(2-) + OPC4-3-ketoacyl-CoA <-> OPC4-3-hydroxyacyl-CoA + NAD(+) in the intracellular. R07898 (EC 1.1.1.211, 1.1.1.35), encoded by MetaCyc_GH7B_3862_MONOMER or MetaCyc_GH7B_939_MONOMER or MetaCyc_GH7B_2388_MONOMER or MetaCyc_GH7B_2957_MONOMER or MetaCyc_GH7B_4256_MONOMER or MetaCyc_GH7B_522_MONOMER. KEGG R07898.
- H2O + OPC4-trans-2-enoyl-CoA <-> OPC4-3-hydroxyacyl-CoA in the intracellular. R07897 (EC 4.2.1.17, 4.2.1.74), encoded by MetaCyc_GH7B_5168_MONOMER or MetaCyc_GH7B_3852_MONOMER or MetaCyc_GH7B_3868_MONOMER or MetaCyc_GH7B_4228_MONOMER or MetaCyc_GH7B_4234_MONOMER or MetaCyc_GH7B_4251_MONOMER or MetaCyc_GH7B_4252_MONOMER or MetaCyc_GH7B_4255_MONOMER or MetaCyc_GH7B_486_MONOMER or MetaCyc_GH7B_1334_MONOMER or MetaCyc_GH7B_1640_MONOMER or MetaCyc_GH7B_1688_MONOMER or MetaCyc_GH7B_2389_MONOMER. KEGG R07897.
- H(+) + NADH(2-) + OPC6-3-ketoacyl-CoA <-> OPC6-3-hydroxyacyl-CoA + NAD(+) in the intracellular. R07894 (EC 1.1.1.211, 1.1.1.35), encoded by MetaCyc_GH7B_3862_MONOMER or MetaCyc_GH7B_939_MONOMER or MetaCyc_GH7B_2388_MONOMER or MetaCyc_GH7B_2957_MONOMER or MetaCyc_GH7B_4256_MONOMER or MetaCyc_GH7B_522_MONOMER. KEGG R07894.
- H2O + OPC6-trans-2-enoyl-CoA <-> OPC6-3-hydroxyacyl-CoA in the intracellular. R07893 (EC 4.2.1.17, 4.2.1.74), encoded by MetaCyc_GH7B_5168_MONOMER or MetaCyc_GH7B_3852_MONOMER or MetaCyc_GH7B_3868_MONOMER or MetaCyc_GH7B_4228_MONOMER or MetaCyc_GH7B_4234_MONOMER or MetaCyc_GH7B_4251_MONOMER or MetaCyc_GH7B_4252_MONOMER or MetaCyc_GH7B_4255_MONOMER or MetaCyc_GH7B_486_MONOMER or MetaCyc_GH7B_1334_MONOMER or MetaCyc_GH7B_1640_MONOMER or MetaCyc_GH7B_1688_MONOMER or MetaCyc_GH7B_2389_MONOMER. KEGG R07893.